One subsystem of Genome-scale model of Yarrowia lipolytica W29 (yhong075-sketch/iyali26_gem), a genome-scale metabolic model of Yarrowia lipolytica: 45 reactions and 30 genes.

reaction | equation | compartment | EC | gene rule | PMID
ethanolamine kinase | ATP + ethanolamine -> 2 H+_p+1 + ADP + O-phosphoethanolamine | cytoplasm | 2.7.1.82 | YALI1_E20159g [YALI1E20159g] | -
glycerol-3-phosphate dehydrogenase (NAD) | 2 H+_p+1 + NADH + dihydroxyacetone phosphate -> NAD + glycerol 3-phosphate | cytoplasm | 1.1.1.8 | COBRAProtein381 [YALI1B04433g] | -
phosphoethanolamine cytidyltransferase | H+_p+1 + CTP + O-phosphoethanolamine -> diphosphate + CDP-ethanolamine | cytoplasm | 2.7.7.14 | YALI1_C08197g [YALI1C08197g] | -
glycerol-3-phosphate dehydrogenase (fad) | FAD + glycerol 3-phosphate -> dihydroxyacetone phosphate + FADH2 + 2 H+_p+1 | mitochondria | 1.1.5.3 | YALI1_B18499g [YALI1B18499g] | -
glycerol-3-phosphate/dihydroxyacetone phosphate acyltransferase | acyl-CoA + dihydroxyacetone phosphate -> CoA + acylglycerone phosphate | endosomal membrane | 2.3.1.42 | YALI1_C00230g [YALI1C00230g] | -
glycerol-3-phosphate/dihydroxyacetone phosphate acyltransferase | acyl-CoA + dihydroxyacetone phosphate -> acylglycerone phosphate + CoA | lipid particle | 2.3.1.42 | YALI1_C00230g [YALI1C00230g] | -
acyldihydroxyacetonephosphate reductase | acylglycerone phosphate + H+_p+1 + NADPH <-> 1-acyl-sn-glycerol 3-phosphate + NADP(+)_C21H28N7O17P3 | lipid particle | - | - | -
glycerol-3-phosphate/dihydroxyacetone phosphate acyltransferase | acyl-CoA + glycerol 3-phosphate -> CoA + 1-acyl-sn-glycerol 3-phosphate | endosomal membrane | 2.3.1.15 | YALI1_C00230g [YALI1C00230g] | - Closed in the default model.
glycerophosphodiester phosphodiesterase (glycerophosphocholine) | H2O + sn-glycero-3-phosphocholine -> choline + glycerol 3-phosphate | cytoplasm | 3.1.4.46, 3.1.4.2 | YALI1_E38859g [YALI1E38859g] | -
choline kinase | ATP + choline -> H+_p+1 + ADP + choline phosphate | cytoplasm | 2.7.1.32 | YALI1_E20159g [YALI1E20159g] | -
choline phosphate cytididyltransferase | choline phosphate + CTP -> diphosphate + CDP-choline | cytoplasm | 2.7.7.15 | YALI1_D22834g [YALI1D22834g] | -
phosphatidylserine decarboxylase | H+_p+1 + phosphatidyl-L-serine -> CO2 + phosphatidylethanolamine | Golgi membrane | 4.1.1.65 | YALI1_D04432g [YALI1D04432g] | -
phosphatidylserine decarboxylase | H+_p+1 + phosphatidyl-L-serine -> CO2 + phosphatidylethanolamine | vacuolar membrane | 4.1.1.65 | YALI1_D04432g [YALI1D04432g] | -
choline/ethanolaminephosphotransferase | CDP-ethanolamine + diglyceride -> H+_p+1 + CMP + phosphatidylethanolamine | endosomal membrane | 2.7.8.1, 2.7.8.2 | YALI1_C15420g [YALI1C15420g] | - Closed in the default model.
PE diacylglycerol acyltransferase | phosphatidylethanolamine + diglyceride <-> triglyceride + 1-acylglycerophosphoethanolamine | endosomal membrane | - | COBRAProtein908 [YALI1E20049g] | -
phosphatidylethanolamine methyltransferase | S-adenosyl-L-methionine + phosphatidylethanolamine -> H+_p+1 + S-adenosyl-L-homocysteine + phosphatidyl-N-methylethanolamine | endosomal membrane | 2.1.1.17 | COBRAProtein930 [YALI1E07347g] | -
phospholipid methyltransferase | S-adenosyl-L-methionine + phosphatidyl-N-methylethanolamine -> H+_p+1 + S-adenosyl-L-homocysteine + phosphatidyl-N,N-dimethylethanolamine | endosomal membrane | 2.1.1.71 | COBRAProtein938 [YALI1E15432g] | -
phospholipid methyltransferase | S-adenosyl-L-methionine + phosphatidyl-N,N-dimethylethanolamine -> H+_p+1 + S-adenosyl-L-homocysteine + phosphatidylcholine | endosomal membrane | 2.1.1.71 | COBRAProtein938 [YALI1E15432g] | -
PC phospholipase B | H2O + phosphatidylcholine -> H+_p+1 + 1-acylglycerophosphocholine + fatty acid | endosomal membrane | 3.1.1.5 | COBRAProtein909 [YALI1B14733g] | -
LPC phospholipase B | H2O + 1-acylglycerophosphocholine -> H+_p+1 + sn-glycero-3-phosphocholine + fatty acid | endosomal membrane | 3.1.1.5 | COBRAProtein909 [YALI1B14733g] | -
CDP-diacylglycerol synthase | CTP + H+_p+1 + phosphatidate <-> CDP-diacylglycerol + diphosphate | endosomal membrane | 2.7.7.41 | YALI1_E17431g [YALI1E17431g] | -
phosphatidylinositol synthase | CDP-diacylglycerol + myo-inositol -> H+_p+1 + CMP + 1-phosphatidyl-1D-myo-inositol | endosomal membrane | 2.7.8.11 | YALI1_F27002g [YALI1F27002g] | -
PS synthase | CDP-diacylglycerol + L-serine -> H+_p+1 + CMP + phosphatidyl-L-serine | endosomal membrane | 2.7.8.8 | YALI1_D10930g [YALI1D10930g] | -
Phosphatidyl-N-methylethanolamine N-methyltransferase, yeast-specific | S-adenosyl-L-methionine [cytoplasm] + 0.01 phosphatidyl-N,N-dimethylethanolamine [endosomal membrane] -> H+_p+1 [cytoplasm] + S-adenosyl-L-homocysteine [cytoplasm] + 0.01 phosphatidylcholine [cytoplasm] | several | - | COBRAProtein1034 [YALI0E12442g] | -
cholinephosphotransferase | CDP-choline + diglyceride -> H+_p+1 + CMP + phosphatidylcholine | endosomal membrane | 2.7.8.2 | YALI1_C15420g [YALI1C15420g] | - Closed in the default model.
PC phospholipase B | H2O + phosphatidylcholine -> H+_p+1 + 1-acylglycerophosphocholine + fatty acid | endosome | 3.1.1.5 | YALI1_E19263g [YALI1E19263g] or YALI1_D10495g [YALI1D10495g] or COBRAProtein910 [YALI1B02733g] or COBRAProtein913 [YALI1E26513g] | -
LPC phospholipase B | H2O + 1-acylglycerophosphocholine -> H+_p+1 + sn-glycero-3-phosphocholine + fatty acid | endosome | 3.1.1.5 | YALI1_E19263g [YALI1E19263g] or YALI1_D10495g [YALI1D10495g] or COBRAProtein910 [YALI1B02733g] or COBRAProtein913 [YALI1E26513g] | -
PE phospholipase B | H2O + phosphatidylethanolamine -> H+_p+1 + fatty acid + 1-acylglycerophosphoethanolamine | endosome | 3.1.1.5 | YALI1_E19263g [YALI1E19263g] or YALI1_D10495g [YALI1D10495g] or COBRAProtein910 [YALI1B02733g] or COBRAProtein913 [YALI1E26513g] | -
LPE phospholipase B | H2O + 1-acylglycerophosphoethanolamine -> H+_p+1 + fatty acid + sn-glycero-3-phosphoethanolamine | endosome | 3.1.1.5 | YALI1_E19263g [YALI1E19263g] or YALI1_D10495g [YALI1D10495g] or COBRAProtein910 [YALI1B02733g] or COBRAProtein913 [YALI1E26513g] | -
PS phospholipase B | H2O + phosphatidyl-L-serine -> H+_p+1 + fatty acid + 1-acylglycerophosphoserine | endosome | 3.1.1.5 | YALI1_E19263g [YALI1E19263g] or YALI1_D10495g [YALI1D10495g] or COBRAProtein910 [YALI1B02733g] or COBRAProtein913 [YALI1E26513g] | -
LPS phospholipase B | H2O + 1-acylglycerophosphoserine -> H+_p+1 + fatty acid + sn-glycero-3-phosphoserine | endosome | 3.1.1.5 | YALI1_E19263g [YALI1E19263g] or YALI1_D10495g [YALI1D10495g] or COBRAProtein910 [YALI1B02733g] or COBRAProtein913 [YALI1E26513g] | -
LPI phospholipase B | H2O + 1-acylglycerophosphoinositol -> H+_p+1 + 1-(sn-glycero-3-phospho)-1D-myo-inositol + fatty acid | endosome | 3.1.1.5 | YALI1_E19263g [YALI1E19263g] or YALI1_D10495g [YALI1D10495g] or COBRAProtein910 [YALI1B02733g] or COBRAProtein913 [YALI1E26513g] | -
PC phospholipase D | H2O + phosphatidylcholine -> H+_p+1 + choline + phosphatidate | endosome | 3.1.4.4 | YALI1_E22633g [YALI1E22633g] | -
phospholipase D | H2O + phosphatidylcholine -> H+_p+1 + choline + phosphatidate | endosome | 3.1.4.4 | YALI1_E22633g [YALI1E22633g] | -
ATP:ethanolamine O-phosphotransferase | ATP + ethanolamine -> 2 H+_p+1 + ADP + O-phosphoethanolamine | cytoplasm | 2.7.1.82 | YALI1_B12742g [YALI1B12742g] | -
CDP-diacylglycerol synthase | CTP + H+_p+1 + phosphatidate <-> CDP-diacylglycerol + diphosphate | mitochondrial membrane | 2.7.7.41 | YALI1_E17431g [YALI1E17431g] | -
cardiolipin synthase | CDP-diacylglycerol + phosphatidylglycerol -> H+_p+1 + CMP + cardiolipin | mitochondrial membrane | 2.7.8.- | YALI1_F31283g [YALI1F31283g] | -
CL phospholipase | H2O + cardiolipin -> H+_p+1 + monolysocardiolipin + fatty acid | mitochondrial membrane | - | YALI1_D22083g [YALI1D22083g] | -
MLCL:PC acyltransferase | phosphatidylcholine + monolysocardiolipin <-> 1-acylglycerophosphocholine + cardiolipin | mitochondrial membrane | - | YALI1_C19814g [YALI1C19814g] | -
lysophosphatidylcholine acyltransferase | 1-acylglycerophosphocholine + acyl-CoA -> phosphatidylcholine + CoA | mitochondrial membrane | 2.3.1.23 | - | -
lysoPC acyltransferase, mitochondrial membrane | 1-acylglycerophosphocholine + acyl-CoA -> phosphatidylcholine + CoA | mitochondrial membrane | - | - | -
phosphatidylserine decarboxylase | H+_p+1 + phosphatidyl-L-serine -> CO2 + phosphatidylethanolamine | mitochondrial membrane | 4.1.1.65 | YALI1_D27274g [YALI1D27274g] | -
phosphatidylglycerolphosphate synthase | CDP-diacylglycerol + glycerol 3-phosphate -> H+_p+1 + CMP + 3-(3-sn-phosphatidyl)-sn-glycerol 1-phosphate | mitochondrial membrane | 2.7.8.5 | YALI1_E17162g [YALI1E17162g] | -
PGP phosphatase | H2O + 3-(3-sn-phosphatidyl)-sn-glycerol 1-phosphate -> phosphate + phosphatidylglycerol | mitochondrial membrane | - | YALI1_A13994g [YALI1A13994g] | -
PG phospholipase C | H2O + phosphatidylglycerol -> H+_p+1 + glycerol 3-phosphate + diglyceride | mitochondrial membrane | 3.1.4.2 | YALI1_F11605g [YALI1F11605g] | -

Subsystem: Glycerophospholipid metabolism